De Novo Triacylglycerol Biosynthesis TG(20:0/a-15:0/18:0) (SMP0033961, PW034863)

Organism: Homo sapiens
Category: Metabolite Pathway / Metabolic

Description:
A triglyceride (TG, triacylglycerol, TAG, or triacylglyceride) is an ester derived from glycerol and three fatty acids. Triglycerides are the main constituents of body fat in humans and other animals, as well as vegetable fat. They are also present in the blood to enable the bidirectional transference of adipose fat and blood glucose from the liver, and are a major component of human skin oils. (Wikipedia) De novo biosynthesis of triglycerides is also known as the phosphatidic acid pathway, and it is mainly associated with the liver and adipose tissue. All membrane-localized enzymes are coloured dark green in the image. First, dihydroxyacetone phosphate (or glycerone phosphate) from glycolysis is used by the cytosolic enzyme glycerol-3-phosphate dehydrogenase [NAD(+)] to synthesize sn-glycerol 3-phosphate. Second, the mitochondrial outer membrane enzyme glycerol-3-phosphate acyltransferase esterifies an acyl-group to the sn-1 position of sn-glycerol 3-phosphate to form 1-acyl-sn-glycerol 3-phosphate (lysophosphatidic acid or LPA). The next three steps are localized to the endoplasmic reticulum membrane. The enzyme 1-acyl-sn-glycerol-3-phosphate acyltransferase converts LPA into phosphatidic acid (1,2-diacyl-sn-glycerol 3-phosphate) by esterifying an acyl-group to the sn-2 position of the glycerol backbone. Next, magnesium-dependent phosphatidate phosphatase catalyzes the conversion of phosphatidic acid into diacylglycerol. Last, the enzyme diacylglycerol O-acyltransferase synthesizes triacylglycerol from diacylglycerol and a fatty acyl-CoA.

Reactions and transport:
1. NADH + Dihydroxyacetone phosphate + Hydrogen Ion => NAD + Glycerol 3-phosphate; catalyst: Glycerol-3-phosphate dehydrogenase [NAD(+)], cytoplasmic (GPD1)
2. Eicosanoyl-CoA + Glycerol 3-phosphate => Coenzyme A + LPA(20:0/0:0); catalyst: Glycerol-3-phosphate acyltransferase 1, mitochondrial (GPAM)
3. LPA(20:0/0:0) + Anteisopentadecanoyl-CoA => Coenzyme A + PA(20:0/a-15:0); catalyst: 1-acyl-sn-glycerol-3-phosphate acyltransferase alpha (AGPAT1)
4. PA(20:0/a-15:0) + Water => Phosphate + DG(20:0/a-15:0/0:0); catalyst: Phosphatidate phosphatase LPIN1 (LPIN1)
5. Stearoyl-CoA + DG(20:0/a-15:0/0:0) => Coenzyme A + TG(20:0/a-15:0/18:0); catalyst: Diacylglycerol O-acyltransferase 1 (DGAT1)

Linked pathways:
Glycolysis via Dihydroxyacetone phosphate

Proteins:
Glycerol-3-phosphate acyltransferase 1, mitochondrial (GPAM, Q9HCL2); Glycerol-3-phosphate dehydrogenase [NAD(+)], cytoplasmic (GPD1, P21695); 1-acyl-sn-glycerol-3-phosphate acyltransferase alpha (AGPAT1, Q99943); Diacylglycerol O-acyltransferase 1 (DGAT1, O75907); Phosphatidate phosphatase LPIN1 (LPIN1, Q14693)

Metabolites:
Anteisopentadecanoyl-CoA; Coenzyme A; DG(20:0/a-15:0/0:0); Dihydroxyacetone phosphate; Eicosanoyl-CoA; Glycerol 3-phosphate; Hydrogen Ion; LPA(20:0/0:0); NAD; NADH; PA(20:0/a-15:0); Phosphate; Stearoyl-CoA; TG(20:0/a-15:0/18:0); Water

References:
PMID 18238778, PMID 21873652, PMID 16214399, PMID 8944226, PMID 24549054, PMID 7772607, PMID 14702039, PMID 17974005